One subsystem of Gut microbiome atlas model msp_0416, a genome-scale metabolic model of [Bacteroides] sp. CAG:709 (metagenomic species pangenome msp_0416): 11 reactions.
The model file names no subsystems; reactions are grouped by the subsystem or pathway that their identifiers have in BiGG, VMH, KEGG or MetaCyc, so a group may be only a fragment of its pathway.

1. 1-Deoxy-D-xylulose-5-phosphate pyruvate-lyase (carboxylating), EC 2.2.1.7
   Pyruvate + H+ + Glyceraldehyde3-phosphate → CO2 + 1-deoxy-D-xylulose5-phosphate  (cytosol)

2. Thiamin diphosphate phosphohydrolase, EC 3.6.1.15
   H2O + TPP → Phosphate + H+ + Thiamine phosphate  (cytosol)

3. ATP:thiamin-phosphate phosphotransferase, EC 2.7.4.16
   ATP + Thiamine phosphate ⇌ ADP + TPP  (cytosol)

4. ATP:thiamin pyrophosphotransferase, EC 2.7.4.15, 2.7.6.2
   ATP + TPP ⇌ ADP + Thiamin triphosphate  (cytosol)

5. thiamin phosphatase, extracellular, EC 3.1.3.-, 3.1.3.2
   H2O + Thiamine phosphate → Phosphate + H+ + Thiamin  (cytosol)

6. ATP:thiamin pyrophosphotransferase, EC 2.7.6.2
   ATP + Thiamin → AMP + TPP  (cytosol)

7. Thiamin hydrolase, EC 3.5.99.2
   H2O + Thiamin → H+ + Toxopyrimidine + 4-Methyl-5--2-hydroxyethyl-thiazole  (cytosol)

8. ATP:4-amino-5-hydroxymethyl-2-methylpyrimidine 5-phosphotransferase, EC 2.7.1.49
   ATP + Toxopyrimidine → ADP + 4-Amino-5-phosphomethyl-2-methylpyrimidine  (cytosol)

9. ATP:4-amino-2-methyl-5-phosphomethylpyrimidine phosphotransferase, EC 2.7.4.7
   ATP + 4-Amino-5-phosphomethyl-2-methylpyrimidine ⇌ ADP + 4-Amino-2-methyl-5-diphosphomethylpyrimidine  (cytosol)

10. 2-Methyl-4-amino-5-hydroxymethylpyrimidine-diphosphate:4-methyl-5-, EC 2.5.1.3
   H+ + 4-Methyl-5--2-phosphoethyl-thiazole + 4-Amino-2-methyl-5-diphosphomethylpyrimidine ⇌ PPi + Thiamine phosphate  (cytosol)

11. ATP:4-methyl-5-(2-hydroxyethyl)-thiazole 2-phosphotransferase, EC 2.7.1.50
   ATP + 4-Methyl-5--2-hydroxyethyl-thiazole → ADP + 4-Methyl-5--2-phosphoethyl-thiazole  (cytosol)

Subsystem: Thiamine metabolism